One subsystem of bin_10_unicycler (gzampieri/coco_paper), a genome-scale metabolic model of an organism or community that the file does not name: 3 reactions and 3 genes.
The model file names no subsystems; reactions are grouped by the subsystem or pathway that their identifiers have in BiGG, VMH, KEGG or MetaCyc, so a group may be only a fragment of its pathway.

1. Phenylacetate-CoA ligase (hydroxyphenylacetate), EC 6.2.1.-
   ATP + CoA + 4-Hydroxyphenylacetate → AMP + Diphosphate + 4 Hydroxyphenylacetyl CoA C29H42N7O18P3S  (cytosol)

2. Pyridoxal-5-phosphate synthase
   Glyceraldehyde 3-phosphate + L-Glutamine + Alpha-D-Ribose 5-phosphate → L-Glutamate + H+ + 3 H2O + Phosphate + Pyridoxal 5'-phosphate  (cytosol)
   Genes: bin_10_unicycler__1_145 and bin_10_unicycler__1_146

3. Ornithine transacetylase, EC 2.3.1.35
   N2-Acetyl-L-ornithine + L-Glutamate ⇌ N-Acetyl-L-glutamate + Ornithine  (cytosol)
   Genes: bin_10_unicycler__2_114

Subsystem: Amino Acid Metabolism